acIB2_SEED_model (celawson87/reverseEcology): Exchange and demand reactions
Organism: an organism or community that the file does not name
56 reactions.

Boundary reactions, extracellular_0, both ways: met-L-ala-L; L-Valine; Ala-Leu; Thyminose; Mg; Gly-Cys; Vitamin B12; Phosphate; Gly-Tyr; Spermidine; K+; Cys-Gly; ala-L-glu-L; Nitrate; gly-asp-L; Ala-His; Gly-Leu; D-Ribose; ala-L-asp-L; Maltohexaose; Taurine; Ala-Gln; L-Isoleucine; NH3; L-Leucine; Fe2+; Cl-; BIOT; gly-glu-L; Mn2+; Gly-Gln; gly-asn-L; Amylotriose; Cytosine; Ni2+; Sulfate; L-alanylglycine; Cbl; Thiamin; Gly-Met; Uracil; Xylose; Co2+; Maltose; Gly-Phe; Urea; Putrescine; Vitamin B12r; ala-L-Thr-L; gly-pro-L; Allantoin; fe3; H2O; CO2; O2.
Boundary reactions, cytosol_0, both ways: Biomass.